AUG15_reduced_model_CF_ZeLa_P8_Bio144 (LewisLabUCSD/iCHO3K): ALANINE AND ASPARTATE METABOLISM
Organism: an organism or community that the file does not name
7 reactions and 7 genes.

1. L-asparaginase (mitochondrial) (ASNNm), EC 3.5.1.1, 3.5.1.38, 3.5.5.4
   l-asparagine + h2o → l-aspartate(1-) + ammonium  (mitochondrion)
   Genes: Asrgl1

2. aspartate transaminase (ASPTAm), EC 2.6.1.1
   l-aspartate(1-) + 2-oxoglutarate ⇌ l-glutamate(1-) + oxaloacetate  (mitochondrion)
   Genes: Got2

3. 2-Oxoglutaramate amidohydrolase (r0085), EC 3.5.1.111, 3.5.1.3
   h2o + 2-oxoglutaramate → ammonium + 2-oxoglutarate  (cytosol)
   Genes: Nit2

4. aspartate transaminase (ASPTA), EC 2.6.1.1
   l-aspartate(1-) + 2-oxoglutarate ⇌ l-glutamate(1-) + oxaloacetate  (cytosol)
   Genes: Got1 or Got1l1

5. alanine racemase (ALAR), EC 5.1.1.1
   l-alanine ⇌ d-alanine  (cytosol)
   Genes: Plpbp

6. L-asparaginase (ASNN), EC 3.5.1.1, 3.5.1.38, 3.5.5.4
   l-asparagine + h2o → l-aspartate(1-) + ammonium  (cytosol)
   Genes: Asrgl1

7. asparagine synthase (glutamine-hydrolysing) (ASNS1), EC 6.3.5.4
   l-aspartate(1-) + atp c10h12n5o13p3 + h2o + l-glutamine → amp c10h12n5o7p + H+ + diphosphate + l-asparagine + l-glutamate(1-)  (cytosol)
   Genes: Asns

Genes: Asrgl1, Asns, Got1, Got1l1, Got2, Nit2, Plpbp